Phenylalanine metabolism in Turicibacter sp H121
Subsystem of AGORA2 Turicibacter sp H121, a genome-scale metabolic model of Turicibacter sp H121, version 2.01. It holds 7 reactions and 7 genes.

1. 3-deoxy-D-arabino-heptulosonate 7-phosphate synthetase, EC 4.1.2.15
   D-Erythrose 4-phosphate + H2O + Phosphoenolpyruvate -> 2-Dehydro-3-deoxy-D-arabino-heptonate 7-phosphate + phosphate  (cytosol)
   Genes: unknown genes and AT726_RS09845

2. 3-dehydroquinate synthase, EC 4.2.3.4
   2-Dehydro-3-deoxy-D-arabino-heptonate 7-phosphate -> 3-Dehydroquinate + phosphate  (cytosol)
   Genes: AT726_RS09575

3. 3-dehydroquinate dehydratase, irreversible, EC 4.2.1.10
   3-Dehydroquinate -> 3-Dehydroshikimate + H2O  (cytosol)
   Genes: AT726_RS09300

4. shikimate dehydrogenase, EC 1.1.1.25
   3-Dehydroshikimate + H+ + NADPH <-> NADP+ + Shikimate  (cytosol)
   Genes: AT726_RS09295

5. shikimate kinase, EC 2.7.1.71
   ATP + Shikimate -> ADP + H+ + Shikimate 5-phosphate  (cytosol)
   Genes: AT726_RS10630

6. 3-phosphoshikimate 1-carboxyvinyltransferase, EC 2.5.1.19
   Phosphoenolpyruvate + Shikimate 5-phosphate <-> 5-O-(1-Carboxyvinyl)-3-phosphoshikimate + phosphate  (cytosol)
   Genes: AT726_RS09580

7. chorismate synthase, EC 4.2.3.5
   5-O-(1-Carboxyvinyl)-3-phosphoshikimate -> chorismate + phosphate  (cytosol)
   Genes: AT726_RS09570

Genes: AT726_RS09570, AT726_RS09845, AT726_RS09575, AT726_RS09300, AT726_RS09580, AT726_RS09295, AT726_RS10630